AGORA2 Helicobacter pylori GAM250AFi: Drug metabolism
Organism: Helicobacter pylori GAM250AFi
4 reactions and 2 genes.
Reactions are grouped by the subsystem they have in other AGORA2 strains.

1. Chloramphenicol Microbiota nitroreduction
   Chloramphenicol + proton + Nicotinamide adenine dinucleotide phosphate - reduced ⇌ Water + Nicotinamide adenine dinucleotide phosphate + Nitrosochloramphenicol  (cytoplasm)
   Genes: 1159039.3.1569.peg or 1159039.3.1570.peg

2. Cytochrome Cbb3 oxidase (Ubiquinol), periplasmatic
   4 proton [cytoplasm] + 0.5 O2 [cytoplasm] + Ubiquinol-8 [cytoplasm] → Water [cytoplasm] + 4 proton [periplasm] + Ubiquinone-8 [cytoplasm]

3. Clonazepam Microbiota nitroreduction
   Clonazepam + 3 proton + 3 Nicotinamide adenine dinucleotide phosphate - reduced ⇌ 7-Aminoclonazepam + 2 Water + 3 Nicotinamide adenine dinucleotide phosphate  (cytoplasm)
   Genes: 1159039.3.1569.peg or 1159039.3.1570.peg

4. Nitrazepam Microbiota nitroreduction
   3 proton + 3 Nicotinamide adenine dinucleotide phosphate - reduced + Nitrazepam, Benzalin, Neozepam ⇌ 7-Amino Nitrozepam + 2 Water + 3 Nicotinamide adenine dinucleotide phosphate  (cytoplasm)
   Genes: 1159039.3.1569.peg or 1159039.3.1570.peg

Genes: 1159039.3.1569.peg, 1159039.3.1570.peg